One subsystem of Btheta.tcds.top5.gramNegN.cim8.manual (NoraBeier/cAAMsGEMs_of_SIHUMIx), a genome-scale metabolic model of an organism or community that the file does not name: 11 reactions and 4 genes.
The model file names no subsystems; reactions are grouped by the subsystem or pathway that their identifiers have in BiGG, VMH, KEGG or MetaCyc, so a group may be only a fragment of its pathway.

1. TNT nitroreductase 4 Hydroxylamino 2 6 dinitrotoluene
   H+ + 2 Nicotinamide adenine dinucleotide phosphate - reduced + 2 4 6 Trinitrotoluene => 4 Hydroxylamino 2 6 dinitrotoluene + H2O + 2 Nicotinamide adenine dinucleotide phosphate  (cytosol)
   Genes: lcl_CP040530_1_prot_QMW89006_1_4823

2. 2 4 6 dinitrotoluene meisenheimer dihydrideTNT derived hydroxylamines condensation
   4 Hydroxylamino 2 6 dinitrotoluene + 2 4 6 trinitrotoluene Meisenheimer dihydride complex => N N bis 3 5 dinitrotolyl amine + H2O + Nitrite  (cytosol)
   Genes: none (spontaneous)

3. N N bis 3 5 dinitrotolyl  amine extrusion pump
   N N bis 3 5 dinitrotolyl amine [cytosol] + H+ [periplasm] => N N bis 3 5 dinitrotolyl amine [extracellular space] + H+ [cytosol]
   Genes: lcl_CP040530_1_prot_QMW87909_1_3609 and lcl_CP040530_1_prot_QMW87910_1_3611 and lcl_CP040530_1_prot_QMW89324_1_3610

4. TNT nitroreductase 4 Hydroxylamino 2 6 dinitrotoluene
   H+ + 2 Nicotinamide adenine dinucleotide - reduced + 2 4 6 Trinitrotoluene => 4 Hydroxylamino 2 6 dinitrotoluene + H2O + 2 Nicotinamide adenine dinucleotide  (cytosol)
   Genes: lcl_CP040530_1_prot_QMW89006_1_4823

5. TNT nitroreductase 2 Hydroxylamino 4 6 dinitrotoluene
   H+ + 2 Nicotinamide adenine dinucleotide phosphate - reduced + 2 4 6 Trinitrotoluene => 2 Hydroxylamino 4 6 dinitrotoluene + H2O + 2 Nicotinamide adenine dinucleotide phosphate  (cytosol)
   Genes: lcl_CP040530_1_prot_QMW89006_1_4823

6. 2 4 6 dinitrotoluene meisenheimer dihydrideTNT derived hydroxylamines condensation
   2 Hydroxylamino 4 6 dinitrotoluene + 2 4 6 trinitrotoluene Meisenheimer dihydride complex => N 2 methyl 3 5 dinitrophenyl 4 methyl 3 5 dinitroaniline + H2O + Nitrite  (cytosol)
   Genes: none (spontaneous)

7. N  2 methyl 3 5 dinitrophenyl  4 methyl 3 5 dinitroaniline extrusion pump
   N 2 methyl 3 5 dinitrophenyl 4 methyl 3 5 dinitroaniline [cytosol] + H+ [periplasm] => N 2 methyl 3 5 dinitrophenyl 4 methyl 3 5 dinitroaniline [extracellular space] + H+ [cytosol]
   Genes: lcl_CP040530_1_prot_QMW87909_1_3609 and lcl_CP040530_1_prot_QMW87910_1_3611 and lcl_CP040530_1_prot_QMW89324_1_3610

8. TNT nitroreductase 2 Hydroxylamino 4 6 dinitrotoluene
   H+ + 2 Nicotinamide adenine dinucleotide - reduced + 2 4 6 Trinitrotoluene => 2 Hydroxylamino 4 6 dinitrotoluene + H2O + 2 Nicotinamide adenine dinucleotide  (cytosol)
   Genes: lcl_CP040530_1_prot_QMW89006_1_4823

9. TNT nitroreductase Meisenheimer monohydride complex forming
   H+ + Nicotinamide adenine dinucleotide phosphate - reduced + 2 2 4 6 Trinitrotoluene => Nicotinamide adenine dinucleotide phosphate + 2 2 4 6 Trinitrotoluene Meisenheimer monohydride complex  (cytosol)

10. TNT nitroreductase Meisenheimer dihydride complex forming
   H+ + Nicotinamide adenine dinucleotide phosphate - reduced + 2 2 4 6 Trinitrotoluene Meisenheimer monohydride complex => Nicotinamide adenine dinucleotide phosphate + 2 2 4 6 trinitrotoluene Meisenheimer dihydride complex  (cytosol)

11. 2 4 6 trinitrotoluene extrusion pump
   H+ [periplasm] + 2 4 6 Trinitrotoluene [cytosol] => H+ [cytosol] + 2 4 6 Trinitrotoluene [extracellular space]
   Genes: lcl_CP040530_1_prot_QMW87909_1_3609 and lcl_CP040530_1_prot_QMW87910_1_3611 and lcl_CP040530_1_prot_QMW89324_1_3610

Genes: lcl_CP040530_1_prot_QMW87909_1_3609, lcl_CP040530_1_prot_QMW87910_1_3611, lcl_CP040530_1_prot_QMW89324_1_3610, lcl_CP040530_1_prot_QMW89006_1_4823

Subsystem: Xenobiotic tolerance